Reactions with no subsystem in Liquorilactobacillus vini DSM 20605 (part 1 of 2)
Subsystem of Lactobacillus vini DSM 20605 (Tjmoutinho/Lactobacillus), a genome-scale metabolic model of Liquorilactobacillus vini DSM 20605. It holds 293 reactions and 209 genes.

reaction | equation | compartment | EC | gene rule | PMID
rxn00390_c: N-Acyl-L-aspartate amidohydrolase | H2O + N-Acyl-L-aspartate <=> L-Aspartate + Carboxylic acid | cytosol | 3.5.1.15 | 1133569_._3_._peg_._854 | -
rxn12637_c: aminopeptidase | H2O + gly-asp-L <=> Glycine + L-Aspartate | cytosol | 3.4.13.18 | (1133569_._3_._peg_._1063 or 1133569_._3_._peg_._1312) or 1133569_._3_._peg_._298 | -
rxn12846_c: Gly-Phe aminopeptidase | H2O + Gly-Phe <=> Glycine + L-Phenylalanine | cytosol | 3.4.11.2 | (1133569_._3_._peg_._1063 or 1133569_._3_._peg_._1312) or 1133569_._3_._peg_._298 | -
rxn12641_c: aminopeptidase | H2O + L-alanylglycine <=> Glycine + L-Alanine | cytosol | 3.4.13.18 | (1133569_._3_._peg_._1063 or 1133569_._3_._peg_._1312) or 1133569_._3_._peg_._298 | -
rxn12847_c: Gly-Try aminopeptidase | H2O + Gly-Tyr <=> Glycine + L-Tyrosine | cytosol | 3.4.11.2 | (1133569_._3_._peg_._1063 or 1133569_._3_._peg_._1312) or 1133569_._3_._peg_._298 | -
rxn12646_c: aminopeptidase | H2O + Gly-Gln <=> Glycine + L-Glutamine | cytosol | 3.4.13.18 | (1133569_._3_._peg_._1063 or 1133569_._3_._peg_._1312) or 1133569_._3_._peg_._298 | -
rxn12844_c: Gly-Cys aminopeptidase | H2O + Gly-Cys <=> Glycine + L-Cysteine | cytosol | 3.4.11.2 | (1133569_._3_._peg_._1063 or 1133569_._3_._peg_._1312) or 1133569_._3_._peg_._298 | -
rxn12634_c: methionyl aminopeptidase | H2O + gly-glu-L <=> L-Glutamate + Glycine | cytosol | - | (1133569_._3_._peg_._1063 or 1133569_._3_._peg_._1312) or 1133569_._3_._peg_._298 | -
rxn01210_c: 10-Formyltetrahydrofolate:L-glutamate ligase (ADP-forming) | ATP + L-Glutamate + 10-Formyltetrahydrofolate => ADP + Phosphate + H+ + 10-Formyl-THF-L-glutamate | cytosol | 6.3.2.12, 6.3.2.17 | (1133569_._3_._peg_._1484 or 1133569_._3_._peg_._1485) and (1133569_._3_._peg_._1484 or 1133569_._3_._peg_._1485) | -
rxn12640_c: methionyl aminopeptidase | H2O + ala-L-glu-L <=> L-Glutamate + L-Alanine | cytosol | - | (1133569_._3_._peg_._1063 or 1133569_._3_._peg_._1312) or 1133569_._3_._peg_._298 | -
rxn02339_c: 4-Hydroxy-L-glutamate:2-oxoglutarate aminotransferase | 2-Oxoglutarate + 4-Hydroxy-L-glutamate <=> L-Glutamate + 4-Hydroxy-2-oxoglutarate | cytosol | 2.6.1.23 | 1133569_._3_._peg_._1988 or 1133569_._3_._peg_._2147 or 1133569_._3_._peg_._596 or 1133569_._3_._peg_._614 | -
rxn00181_c: ATP:L-glutamate 1-phosphotransferase | ATP + L-Glutamate + H+ <=> ADP + L-Glutamyl 1-phosphate | cytosol | 2.7.2.13 | 1133569_._3_._peg_._1370 | -
bio1: GramPositiveBiomass auto biomass | 41.2914 ATP + 0.00793966 NAD + 0.00793966 NADP + 0.00793966 CoA + 0.00793966 FAD + 0.00793966 Pyridoxal phosphate + 0.00793966 S-Adenosyl-L-methionine + 0.261005 L-Glutamate + 0.00793966 Heme + 0.00793966 Mn2+ + 0.409331 Glycine + 0.00793966 Zn2+ + 0.267561 L-Alanine + 0.0424026 GTP + 0.323695 L-Lysine + 0.148326 L-Aspartate + 0.00793966 GSH + 0.00793966 Sulfate + 0.193398 L-Arginine + 0.0261242 CTP + 0.261005 L-Glutamine + 0.216753 L-Serine + 0.00793966 TPP + 0.00793966 Cu2+ + 0.113498 L-Methionine + 0.0282247 UTP + 0.00793966 Ca2+ + 0.0544956 L-Tryptophan + 0.176189 L-Phenylalanine + 41.257 H+ + 0.11104 L-Tyrosine + 0.056954 L-Cysteine + 0.00793966 Tetrahydrofolate + 0.00793966 Cl- + 0.34746 L-Leucine + 0.0167711 dATP + 0.00793966 Putrescine + 0.0819482 L-Histidine + 0.161028 L-Proline + 0.148326 L-Asparagine + 0.00793966 Co2+ + 0.307716 L-Valine + 0.186842 L-Threonine + 0.00793966 Calomide + 0.00793966 10-Formyltetrahydrofolate + 0.00793966 K+ + 0.00793966 Riboflavin + 0.0101057 dGTP + 0.00793966 Mg + 0.00793966 Spermidine + 0.270429 L-Isoleucine + 0.00793966 5-Methyltetrahydrofolate + 0.0101057 dCTP + 0.0167711 TTP + 0.00793966 Siroheme + 0.00180606 Bactoprenyl diphosphate + 0.00793966 Fe2+ + 0.00793966 fe3 + 0.00180606 tcam + 0.00793966 ACP + 0.00793966 2-Demethylmenaquinone 8 + 0.00793966 Menaquinone 8 + 0.00858713 phosphatidylethanolamine dioctadecanoyl + 0.00858713 Phosphatidylglycerol dioctadecanoyl + 0.00793966 Ubiquinone-8 + 0.00180606 Peptidoglycan polymer (n subunits) + 0.00180606 glycerol teichoic acid (n=45), linked, unsubstituted + 0.00180606 glycerol teichoic acid (n=45), linked, D-ala substituted + 0.00180606 glycerol teichoic acid (n=45), linked, glucose substituted + 0.00858713 Diisoheptadecanoylphosphatidylethanolamine + 0.00858713 Dianteisoheptadecanoylphosphatidylethanolamine + 0.00858713 Diisoheptadecanoylphosphatidylglycerol + 0.00858713 Dianteisoheptadecanoylphosphatidylglycerol + 0.00180606 Stearoyllipoteichoic acid (n=24), linked, unsubstituted + 0.00180606 Isoheptadecanoyllipoteichoic acid (n=24), linked, unsubstituted + 0.00180606 Anteisoheptadecanoyllipoteichoic acid (n=24), linked, unsubstituted + 0.00180606 Stearoyllipoteichoic acid (n=24), linked, glucose substituted + 0.00180606 Isoheptadecanoyllipoteichoic acid (n=24), linked, glucose substituted + 0.00180606 Anteisoheptadecanoyllipoteichoic acid (n=24), linked, glucose substituted + 0.00180606 Stearoyllipoteichoic acid (n=24), linked, N-acetyl-D-glucosamine + 0.00180606 Isoheptadecanoyllipoteichoic acid (n=24), linked, N-acetyl-D-glucosamine + 0.00180606 Anteisoheptadecanoyllipoteichoic acid (n=24), linked, N-acetyl-D-glucosamine + 0.00180606 Stearoyllipoteichoic acid (n=24), linked, D-alanine substituted + 0.00180606 Isoheptadecanoyllipoteichoic acid (n=24), linked, D-alanine substituted + 0.00180606 Anteisoheptadecanoyllipoteichoic acid (n=24), linked, D-alanine substituted + 0.00858713 Stearoylcardiolipin (B. subtilis) + 0.00858713 Isoheptadecanoylcardiolipin (B. subtilis) + 0.00858713 Anteisoheptadecanoylcardiolipin (B. subtilis) + Protein biosynthesis + DNA replication + RNA transcription => 45.354 H2O + 41.257 ADP + 41.2491 Phosphate + 0.1849 PPi + 0.00793966 Dimethylbenzimidazole + 0.00793966 Cobinamide + Biomass + 0.00793966 apo-ACP + 0.00722423 Peptidoglycan polymer (n-1 subunits) | cytosol | - | - | -
rxn10199_c: Peptidoglycan subunit synthesis | Undecaprenyl-diphospho-N-acetylmuramoyl--N-acetylglucosamine-L-ala-D-glu-meso-2-6-diaminopimeloyl-D-ala-D-ala + Peptidoglycan polymer (n-1 subunits) <=> Bactoprenyl diphosphate + Peptidoglycan polymer (n subunits) | cytosol | - | 1133569_._3_._peg_._618 or 1133569_._3_._peg_._619 or 1133569_._3_._peg_._719 | -
rxn10195_c: Teichoic acid (glucose substituted) export | Prenol-45n teichoic acid-glucose substituted + Peptidoglycan polymer (n-1 subunits) => H+ + Undecaprenylphosphate + glycerol teichoic acid (n=45), linked, glucose substituted | cytosol | 3.6.3.40 | - | -
rxn10196_c: Teichoic acid (D-alanine substituted) export | Prenol-45n teichoic acid-alanine substituted + Peptidoglycan polymer (n-1 subunits) => H+ + Undecaprenylphosphate + glycerol teichoic acid (n=45), linked, D-ala substituted | cytosol | 3.6.3.40 | - | -
rxn10194_c: Teichoic acid (unsubstituted) export | Prenol-45n teichoic acid + Peptidoglycan polymer (n-1 subunits) => H+ + Undecaprenylphosphate + glycerol teichoic acid (n=45), linked, unsubstituted | cytosol | 3.6.3.40 | - | -
rxn12644_c: methionyl aminopeptidase | H2O + ala-L-Thr-L <=> L-Alanine + L-Threonine | cytosol | - | (1133569_._3_._peg_._1063 or 1133569_._3_._peg_._1312) or 1133569_._3_._peg_._298 | -
rxn12639_c: aminopeptidase | H2O + Ala-Gln <=> L-Alanine + L-Glutamine | cytosol | 3.4.13.18 | (1133569_._3_._peg_._1063 or 1133569_._3_._peg_._1312) or 1133569_._3_._peg_._298 | -
rxn12633_c: aminopeptidase | H2O + ala-L-asp-L <=> L-Alanine + L-Aspartate | cytosol | 3.4.13.18 | (1133569_._3_._peg_._1063 or 1133569_._3_._peg_._1312) or 1133569_._3_._peg_._298 | -
rxn12642_c: aminopeptidase | H2O + Ala-His <=> L-Alanine + L-Histidine | cytosol | 3.4.13.18 | (1133569_._3_._peg_._1063 or 1133569_._3_._peg_._1312) or 1133569_._3_._peg_._298 | -
rxn12636_c: methionyl aminopeptidase | H2O + H+ + met-L-ala-L <=> L-Alanine + L-Methionine | cytosol | - | (1133569_._3_._peg_._1063 or 1133569_._3_._peg_._1312) or 1133569_._3_._peg_._298 | -
rxn12635_c: aminopeptidase | H2O + Gly-Met <=> Glycine + L-Methionine | cytosol | 3.4.13.18 | (1133569_._3_._peg_._1063 or 1133569_._3_._peg_._1312) or 1133569_._3_._peg_._298 | -
rxn12845_c: Gly-Leu aminopeptidase | H2O + Gly-Leu <=> Glycine + L-Leucine | cytosol | 3.4.11.2 | (1133569_._3_._peg_._1063 or 1133569_._3_._peg_._1312) or 1133569_._3_._peg_._298 | -
rxn03094_c: Glycodeoxycholate amidohydrolase | H2O + Glycodeoxycholate <=> Glycine + Deoxycholate | cytosol | 3.5.1.24 | 1133569_._3_._peg_._1687 or 1133569_._3_._peg_._812 | -
rxn12645_c: methionyl aminopeptidase | H2O + gly-asn-L <=> Glycine + L-Asparagine | cytosol | - | (1133569_._3_._peg_._1063 or 1133569_._3_._peg_._1312) or 1133569_._3_._peg_._298 | -
rxn03095_c: Taurodeoxycholate amidohydrolase | H2O + Taurodeoxycholate <=> Taurine + Deoxycholate | cytosol | 3.5.1.24 | 1133569_._3_._peg_._1687 or 1133569_._3_._peg_._812 | -
rxn00859_c: L-Histidinol:NAD+ oxidoreductase | H2O + 2 NAD + L-Histidinol <=> 2 NADH + 3 H+ + L-Histidine | cytosol | 1.1.1.23 | 1133569_._3_._peg_._385 | -
rxn09310_c: thiazole phosphate synthesis | ATP + L-Tyrosine + L-Cysteine + 1-deoxy-D-xylulose5-phosphate => H2O + CO2 + PPi + AMP + L-Alanine + 2 H+ + 4-Methyl-5--2-phosphoethyl-thiazole + 4-Hydroxy-benzylalcohol | cytosol | - | 1133569_._3_._peg_._756 | -
rxn06062_c: O-Acylcarnitine acylhydrolase | H2O + O-Acylcarnitine <=> Carboxylic acid + H+ + Carnitine | cytosol | 3.1.1.28 | 1133569_._3_._peg_._255 | -
rxn05250_c: FACOAL160(ISO) | ATP + CoA + fa6 => PPi + AMP + fa6coa | cytosol | 6.2.1.3 | 1133569_._3_._peg_._1541 or 1133569_._3_._peg_._1543 | -
rxn05456_c: 14-methyl-pentadecanoyl-ACP:[acyl-carrier-protein] transferase | CoA + 2 H+ + 14-methyl-pentadecanoyl-ACP <=> fa6coa + ACP | cytosol | 2.3.1.0 | 1133569_._3_._peg_._88 | -
rxn05457_c: [Acyl-carrier-protein] acetyltransferase | CoA + Myristoyl-ACP <=> Myristoyl-CoA + ACP | cytosol | - | 1133569_._3_._peg_._88 | -
rxn05459_c: stearyl-ACP:[acyl-carrier-protein] transferase | CoA + H+ + Octodecanoyl-ACP <=> strcoa + ACP | cytosol | 2.3.1.3 | 1133569_._3_._peg_._88 | -
rxn05453_c: 13-methyl-tetra-decanoyl-ACP:[acyl-carrier-protein] transferase | CoA + 2 H+ + 13-methyl-tetra-decanoyl-ACP <=> fa3coa + ACP | cytosol | 2.3.1.0 | 1133569_._3_._peg_._88 | -
rxn05358_c: 2-methylbutanoyl-CoA:[acyl-carrier-protein] transferase | 2-Methylbutyryl-CoA + ACP <=> CoA + H+ + 2-methylbutyryl-ACP | cytosol | 2.3.1.0 | 1133569_._3_._peg_._88 | -
rxn05359_c: 4-methyl-3-oxo-hexanoyl-ACP:malonyl-[acyl-carrier-protein] C-acyltransferase (decarboxylating) | Malonyl-acyl-carrierprotein- + 2-methylbutyryl-ACP => CO2 + ACP + 4-methyl-3-oxo-hexanoyl-ACP | cytosol | 2.3.1.0 | (1133569_._3_._peg_._108 or 1133569_._3_._peg_._90) and 1133569_._3_._peg_._86 | -
rxn05408_c: 2-methylpropionyl-CoA:[acyl-carrier-protein] transferase | Isobutyryl-CoA + ACP <=> CoA + H+ + isobutyryl-ACP | cytosol | 2.3.1.0 | 1133569_._3_._peg_._88 | -
rxn05409_c: 2-methylpropionyl-ACP:malonyl-[acyl-carrier-protein] C-acyltransferase (decarboxylating) | Malonyl-acyl-carrierprotein- + isobutyryl-ACP => CO2 + ACP + 4-methyl-3-oxo-pentanoyl-ACP | cytosol | 2.3.1.0 | (1133569_._3_._peg_._108 or 1133569_._3_._peg_._90) and 1133569_._3_._peg_._86 | -
rxn05452_c: 14-methyl-hexa-decanoyl-ACP:[acyl-carrier-protein] transferase | CoA + 2 H+ + 14-methyl-hexa-decanoyl-ACP <=> fa12coa + ACP | cytosol | 2.3.1.0 | 1133569_._3_._peg_._88 | -
rxn10215_c: anteisoheptadecanoyl-1-acylglycerol-3-phosphate O-acyltransferase | fa12coa + 1-anteisoheptadecanoyl-sn-glycerol 3-phosphate => CoA + H+ + 1,2-dianteisoheptadecanoyl-sn-glycerol 3-phosphate | cytosol | 2.3.1.51 | - | -
rxn10254_c: anteisoheptadecanoyl-Diacylglycerol kinase | ATP + 1,2-Dianteisoheptadecanoyl-sn-glycerol <=> ADP + 1,2-dianteisoheptadecanoyl-sn-glycerol 3-phosphate | cytosol | 2.7.1.107 | 1133569_._3_._peg_._945 | -
rxn10221_c: anteisoheptadecanoyl-phosphatidate cytidylyltransferase | CTP + 1,2-dianteisoheptadecanoyl-sn-glycerol 3-phosphate <=> PPi + H+ + CDP-1,2-dianteisoheptadecanoylglycerol | cytosol | 2.7.7.41 | 1133569_._3_._peg_._460 | -
rxn10260_c: anteisoheptadecanoyl-CDPdiacylglycerol:sn-glycerol-3-phosphate 3-phosphatidyltransferase | Glycerol-3-phosphate + CDP-1,2-dianteisoheptadecanoylglycerol <=> CMP + Dianteisoheptadecanoylphosphatidylglycerophosphate | cytosol | 2.7.8.5 | 1133569_._3_._peg_._243 | -
rxn10266_c: anteisoheptadecanoyl-Phosphatidylglycerophosphate phosphohydrolase | H2O + Dianteisoheptadecanoylphosphatidylglycerophosphate => Phosphate + H+ + Dianteisoheptadecanoylphosphatidylglycerol | cytosol | 3.1.3.27 | - | -
rxn10338_c: anteisoheptadecanoyl-cardiolipin synthase | 2 Dianteisoheptadecanoylphosphatidylglycerol => Glycerol + Anteisoheptadecanoylcardiolipin (B. subtilis) | cytosol | - | - | -
rxn08669_c: Glycerophosphodiester phosphodiesterase (Glycerophosphoglycerol) | H2O + Glycerophosphoglycerol <=> H+ + Glycerol-3-phosphate + Glycerol | cytosol | 3.1.4.46 | 1133569_._3_._peg_._1811 | -
rxn10262_c: isopentadecanoyl-CDPdiacylglycerol:sn-glycerol-3-phosphate 3-phosphatidyltransferase | Glycerol-3-phosphate + CDP-1,2-diisopentadecanoylglycerol <=> CMP + Diisopentadecanoylphosphatidylglycerophosphate | cytosol | 2.7.8.5 | 1133569_._3_._peg_._243 | -
rxn10263_c: anteisopentadecanoyl-CDPdiacylglycerol:sn-glycerol-3-phosphate 3-phosphatidyltransferase | Glycerol-3-phosphate + CDP-1,2-dianteisopentadecanoylglycerol <=> CMP + Dianteisopentadecanoylphosphatidylglycerophosphate | cytosol | 2.7.8.5 | 1133569_._3_._peg_._243 | -
rxn09111_c: Phosphatidylglycerol synthase (n-C16:0) | Glycerol-3-phosphate + CDP-1,2-dihexadecanoylglycerol <=> CMP + Phosphatidylglycerophosphate dihexadecanoyl | cytosol | 2.7.8.5 | 1133569_._3_._peg_._243 | -
rxn09114_c: Phosphatidylglycerol synthase (n-C18:1) | Glycerol-3-phosphate + CDP-1,2-dioctadec-11-enoylglycerol <=> CMP + Phosphatidylglycerophosphate dioctadec-11-enoyl | cytosol | 2.7.8.5 | 1133569_._3_._peg_._243 | -
rxn10264_c: isohexadecanoyl-CDPdiacylglycerol:sn-glycerol-3-phosphate 3-phosphatidyltransferase | Glycerol-3-phosphate + CDP-1,2-diisohexadecanoylglycerol <=> CMP + Diisohexadecanoylphosphatidylglycerophosphate | cytosol | 2.7.8.5 | 1133569_._3_._peg_._243 | -
rxn08557_c: glycerol-3-phosphate dehydrogenase (menaquinone-8) | Glycerol-3-phosphate + Menaquinone 8 => Glycerone-phosphate + Menaquinol 8 | cytosol | 1.1.99.5 | 1133569_._3_._peg_._117 | -
rxn09113_c: Phosphatidylglycerol synthase (n-C18:0) | Glycerol-3-phosphate + CDP-1,2-dioctadecanoylglycerol <=> CMP + Phosphatidylglycerophosphate dioctadecanoyl | cytosol | 2.7.8.5 | 1133569_._3_._peg_._243 | -
rxn09110_c: Phosphatidylglycerol synthase (n-C14:1) | Glycerol-3-phosphate + CDP-1,2-ditetradec-7-enoylglycerol <=> CMP + Phosphatidylglycerophosphate ditetradec-7-enoyl | cytosol | 2.7.8.5 | 1133569_._3_._peg_._243 | -
rxn09109_c: Phosphatidylglycerol synthase (n-C14:0) | Glycerol-3-phosphate + CDP-1,2-ditetradecanoylglycerol <=> CMP + Phosphatidylglycerophosphate ditetradecanoyl | cytosol | 2.7.8.5 | 1133569_._3_._peg_._243 | -
rxn10259_c: isoheptadecanoyl-CDPdiacylglycerol:sn-glycerol-3-phosphate 3-phosphatidyltransferase | Glycerol-3-phosphate + CDP-1,2-diisoheptadecanoylglycerol <=> CMP + Diisoheptadecanoylphosphatidylglycerophosphate | cytosol | 2.7.8.5 | 1133569_._3_._peg_._243 | -
rxn10265_c: isoheptadecanoyl-Phosphatidylglycerophosphate phosphohydrolase | H2O + Diisoheptadecanoylphosphatidylglycerophosphate => Phosphate + H+ + Diisoheptadecanoylphosphatidylglycerol | cytosol | 3.1.3.27 | - | -
rxn10337_c: isoheptadecanoyl-cardiolipin synthase | 2 Diisoheptadecanoylphosphatidylglycerol => Glycerol + Isoheptadecanoylcardiolipin (B. subtilis) | cytosol | - | - | -
rxn10261_c: isotetradecanoyl-CDPdiacylglycerol:sn-glycerol-3-phosphate 3-phosphatidyltransferase | Glycerol-3-phosphate + CDP-1,2-diisotetradecanoylglycerol <=> CMP + Diisotetradecanoylphosphatidylglycerophosphate | cytosol | 2.7.8.5 | 1133569_._3_._peg_._243 | -
rxn09108_c: Phosphatidylglycerol synthase (n-C12:0) | Glycerol-3-phosphate + CDP-1,2-didodecanoylglycerol <=> CMP + Phosphatidylglycerophosphate didodecanoyl | cytosol | 2.7.8.5 | 1133569_._3_._peg_._243 | -
rxn09112_c: Phosphatidylglycerol synthase (n-C16:1) | Glycerol-3-phosphate + CDP-1,2-dihexadec-9-enoylglycerol <=> CMP + Phosphatidylglycerophosphate dihexadec-9-enoyl | cytosol | 2.7.8.5 | 1133569_._3_._peg_._243 | -
rxn10205_c: isoheptadecanoyl-glycerol-3-phosphate O-acyltransferase | Glycerol-3-phosphate + fa11coa => CoA + 1-isoheptadecanoyl-sn-glycerol 3-phosphate | cytosol | 2.3.1.15 | - | -
rxn10214_c: isoheptadecanoyl-1-acylglycerol-3-phosphate O-acyltransferase | fa11coa + 1-isoheptadecanoyl-sn-glycerol 3-phosphate => CoA + H+ + 1,2-diisoheptadecanoyl-sn-glycerol 3-phosphate | cytosol | 2.3.1.51 | - | -
rxn10253_c: isoheptadecanoyl-Diacylglycerol kinase | ATP + 1,2-Diisoheptadecanoyl-sn-glycerol <=> ADP + 1,2-diisoheptadecanoyl-sn-glycerol 3-phosphate | cytosol | 2.7.1.107 | 1133569_._3_._peg_._945 | -
rxn10220_c: isoheptadecanoyl-phosphatidate cytidylyltransferase | CTP + 1,2-diisoheptadecanoyl-sn-glycerol 3-phosphate <=> PPi + H+ + CDP-1,2-diisoheptadecanoylglycerol | cytosol | 2.7.7.41 | 1133569_._3_._peg_._460 | -
rxn10226_c: isoheptadecanoyl-CDPdiacylglycerol-serine O-phosphatidyltransferase | L-Serine + CDP-1,2-diisoheptadecanoylglycerol => CMP + 2 H+ + Diisoheptadecanoylphosphatidylserine | cytosol | 2.7.8.8 | - | -
rxn10232_c: isoheptadecanoyl-phosphatidylserine decarboxylase | 2 H+ + Diisoheptadecanoylphosphatidylserine => CO2 + Diisoheptadecanoylphosphatidylethanolamine | cytosol | 4.1.1.65 | - | -
rxn10206_c: anteisoheptadecanoyl-glycerol-3-phosphate O-acyltransferase | Glycerol-3-phosphate + fa12coa => CoA + 1-anteisoheptadecanoyl-sn-glycerol 3-phosphate | cytosol | 2.3.1.15 | - | -
rxn08822_c: Lysophospholipase L2 (2-acylglycerophosphotidate, n-C18:0) | 2 H+ + Glycerol-3-phosphate + ocdca => H2O + 2-octadecanoyl-sn-glycerol 3-phosphate | cytosol | 3.1.1.5 | - | -
rxn09128_c: Phospholipase A1 (phosphatidate, n-C18:0) (periplasm) | H+ + ocdca + 2-octadecanoyl-sn-glycerol 3-phosphate => H2O + 1,2-dioctadecanoyl-sn-glycerol 3-phosphate | cytosol | 3.1.1.32 | - | -
rxn08311_c: CDP-diacylglycerol synthetase (n-C18:0) | CTP + 1,2-dioctadecanoyl-sn-glycerol 3-phosphate <=> PPi + H+ + CDP-1,2-dioctadecanoylglycerol | cytosol | 2.7.7.41 | 1133569_._3_._peg_._460 | -
rxn08299_c: diacylglycerol kinase (n-C18:0) | ATP + 1,2-Diacyl-sn-glycerol dioctadecanoyl <=> ADP + 1,2-dioctadecanoyl-sn-glycerol 3-phosphate | cytosol | 2.7.1.107 | 1133569_._3_._peg_._945 | -
rxn10227_c: anteisoheptadecanoyl-CDPdiacylglycerol-serine O-phosphatidyltransferase | L-Serine + CDP-1,2-dianteisoheptadecanoylglycerol => CMP + 2 H+ + Dianteisoheptadecanoylphosphatidylserine | cytosol | 2.7.8.8 | - | -
rxn10233_c: anteisoheptadecanoyl-phosphatidylserine decarboxylase | 2 H+ + Dianteisoheptadecanoylphosphatidylserine => CO2 + Dianteisoheptadecanoylphosphatidylethanolamine | cytosol | 4.1.1.65 | - | -
rxn05451_c: 12-methyl-tetra-decanoyl-ACP:[acyl-carrier-protein] transferase | CoA + 2 H+ + 12-methyl-tetra-decanoyl-ACP <=> fa4coa + ACP | cytosol | 2.3.1.0 | 1133569_._3_._peg_._88 | -
rxn05455_c: 12-methyl-tridecanoyl-ACP:[acyl-carrier-protein] transferase | CoA + 2 H+ + 12-methyl-tridecanoyl-ACP <=> fa1coa + ACP | cytosol | 2.3.1.0 | 1133569_._3_._peg_._88 | -
rxn05454_c: 15-methyl-hexa-decanoyl-ACP:[acyl-carrier-protein] transferase | CoA + 2 H+ + 15-methyl-hexa-decanoyl-ACP <=> fa11coa + ACP | cytosol | 2.3.1.0 | 1133569_._3_._peg_._88 | -
rxn05383_c: 3-methylbutanoyl-CoA:[acyl-carrier-protein] transferase | Isovaleryl-CoA + ACP <=> CoA + H+ + isovaleryl-ACP | cytosol | 2.3.1.0 | 1133569_._3_._peg_._88 | -
rxn05384_c: 3-methylbutanoyl-ACP:malonyl-[acyl-carrier-protein] C-acyltransferase (decarboxylating) | Malonyl-acyl-carrierprotein- + isovaleryl-ACP => CO2 + ACP + 5-methyl-3-oxo-hexanoyl-ACP | cytosol | 2.3.1.0 | (1133569_._3_._peg_._108 or 1133569_._3_._peg_._90) and 1133569_._3_._peg_._86 | -
rxn05385_c: 5-methyl-3-oxo-hexanoyl-ACP:NADP+ oxidoreductase | NADPH + H+ + 5-methyl-3-oxo-hexanoyl-ACP => NADP + 5-methyl-3-hydroxy-hexanoyl-ACP | cytosol | 1.1.1.0 | - | -
rxn05386_c: 5-methyl-3-hydroxy-hexanoyl-ACP hydro-lyase | 5-methyl-3-hydroxy-hexanoyl-ACP => H2O + 5-methyl-trans-hex-2-enoyl-ACP | cytosol | 4.2.1.0 | - | -
rxn05439_c: 5-methyl-trans-hex-2-enoyl-ACP:NAD+ oxidoreductase (A-specific) | NADH + H+ + 5-methyl-trans-hex-2-enoyl-ACP => NAD + 5-methyl-hexanoyl-ACP | cytosol | 1.3.1.0 | 1133569_._3_._peg_._80 | -
rxn05388_c: 5-methyl-hexanoyl-ACP:malonyl-[acyl-carrier-protein] C-acyltransferase (decarboxylating) | Malonyl-acyl-carrierprotein- + 5-methyl-hexanoyl-ACP => CO2 + ACP + 7-methyl-3-oxo-octanoyl-ACP | cytosol | 2.3.1.0 | (1133569_._3_._peg_._108 or 1133569_._3_._peg_._90) and 1133569_._3_._peg_._86 | -
rxn05389_c: 7-methyl-3-oxo-octanoyl-ACP:NADP+ oxidoreductase | NADPH + H+ + 7-methyl-3-oxo-octanoyl-ACP => NADP + 7-methyl-3-hydroxy-octanoyl-ACP | cytosol | 1.1.1.0 | - | -
rxn05390_c: 7-methyl-3-hydroxy-octanoyl-ACP hydro-lyase | 7-methyl-3-hydroxy-octanoyl-ACP => H2O + 7-methyl-trans-oct-2-enoyl-ACP | cytosol | 4.2.1.0 | - | -
rxn05440_c: 7-methyl-trans-oct-2-enoyl-ACP:NAD+ oxidoreductase (A-specific) | NADH + H+ + 7-methyl-trans-oct-2-enoyl-ACP => NAD + 7-methyl-octanoyl-ACP | cytosol | 1.3.1.0 | 1133569_._3_._peg_._80 | -
rxn05392_c: 7-methyl-octanoyl-ACP:malonyl-[acyl-carrier-protein] C-acyltransferase (decarboxylating) | Malonyl-acyl-carrierprotein- + 7-methyl-octanoyl-ACP => CO2 + ACP + 9-methyl-3-oxo-decanoyl-ACP | cytosol | 2.3.1.0 | (1133569_._3_._peg_._108 or 1133569_._3_._peg_._90) and 1133569_._3_._peg_._86 | -
rxn05393_c: 9-methyl-3-oxo-decanoyl-ACP:NADP+ oxidoreductase | NADPH + H+ + 9-methyl-3-oxo-decanoyl-ACP => NADP + 9-methyl-3-hydroxy-decanoyl-ACP | cytosol | 1.1.1.0 | - | -
rxn05394_c: 9-methyl-3-hydroxy-decanoyl-ACP hydro-lyase | 9-methyl-3-hydroxy-decanoyl-ACP => H2O + 9-methyl-trans-dec-2-enoyl-ACP | cytosol | 4.2.1.0 | - | -
rxn05441_c: 9-methyl-trans-dec-2-enoyl-ACP:NAD+ oxidoreductase (A-specific) | NADH + H+ + 9-methyl-trans-dec-2-enoyl-ACP => NAD + 9-methyl-decanoyl-ACP | cytosol | 1.3.1.0 | 1133569_._3_._peg_._80 | -
rxn05396_c: 9-methyl-decanoyl-ACP:malonyl-[acyl-carrier-protein] C-acyltransferase (decarboxylating) | Malonyl-acyl-carrierprotein- + 9-methyl-decanoyl-ACP => CO2 + ACP + 11-methyl-3-oxo-dodecanoyl-ACP | cytosol | 2.3.1.0 | (1133569_._3_._peg_._108 or 1133569_._3_._peg_._90) and 1133569_._3_._peg_._86 | -
rxn05397_c: 11-methyl-3-oxo-dodecanoyl-ACP:NADP+ oxidoreductase | NADPH + H+ + 11-methyl-3-oxo-dodecanoyl-ACP => NADP + 11-methyl-3-hydroxy-dodecanoyl-ACP | cytosol | 1.1.1.0 | - | -
rxn05398_c: 11-methyl-3-hydroxy-dodecanoyl-ACP hydro-lyase | 11-methyl-3-hydroxy-dodecanoyl-ACP => H2O + 11-methyl-trans-dodec-2-enoyl-ACP | cytosol | 4.2.1.0 | - | -
rxn05442_c: 11-methyl-trans-dodec-2-enoyl-ACP:NAD+ oxidoreductase (A-specific) | NADH + H+ + 11-methyl-trans-dodec-2-enoyl-ACP => NAD + 11-methyl-dodecanoyl-ACP | cytosol | 1.3.1.0 | 1133569_._3_._peg_._80 | -
rxn05400_c: 11-methyl-dodecanoyl-ACP:malonyl-[acyl-carrier-protein] C-acyltransferase (decarboxylating) | Malonyl-acyl-carrierprotein- + 11-methyl-dodecanoyl-ACP => CO2 + ACP + 13-methyl-3-oxo-tetra-decanoyl-ACP | cytosol | 2.3.1.0 | (1133569_._3_._peg_._108 or 1133569_._3_._peg_._90) and 1133569_._3_._peg_._86 | -
rxn05401_c: 13-methyl-3-oxo-tetra-decanoyl-ACP:NADP+ oxidoreductase | NADPH + H+ + 13-methyl-3-oxo-tetra-decanoyl-ACP => NADP + 13-methyl-3-hydroxy-tetra-decanoyl-ACP | cytosol | 1.1.1.0 | - | -
rxn05402_c: 13-methyl-3-hydroxy-tetra-decanoyl-ACP hydro-lyase | 13-methyl-3-hydroxy-tetra-decanoyl-ACP => H2O + 13-methyl-trans-tetra-dec-2-enoyl-ACP | cytosol | 4.2.1.0 | - | -
rxn05443_c: 13-methyl-trans-tetra-dec-2-enoyl-ACP:NAD+ oxidoreductase (A-specific) | NADH + H+ + 13-methyl-trans-tetra-dec-2-enoyl-ACP => NAD + 13-methyl-tetra-decanoyl-ACP | cytosol | 1.3.1.0 | 1133569_._3_._peg_._80 | -
rxn05404_c: 13-methyl-tetra-decanoyl-ACP:malonyl-[acyl-carrier-protein] C-acyltransferase (decarboxylating) | Malonyl-acyl-carrierprotein- + 13-methyl-tetra-decanoyl-ACP => CO2 + ACP + 15-methyl-3-oxo-hexa-decanoyl-ACP | cytosol | 2.3.1.0 | (1133569_._3_._peg_._108 or 1133569_._3_._peg_._90) and 1133569_._3_._peg_._86 | -
rxn05405_c: 15-methyl-3-oxo-hexa-decanoyl-ACP:NADP+ oxidoreductase | NADPH + H+ + 15-methyl-3-oxo-hexa-decanoyl-ACP => NADP + 15-methyl-3-hydroxy-hexa-decanoyl-ACP | cytosol | 1.1.1.0 | - | -
rxn05406_c: 15-methyl-3-hydroxy-hexa-decanoyl-ACP hydro-lyase | 15-methyl-3-hydroxy-hexa-decanoyl-ACP => H2O + 15-methyl-trans-hexa-dec-2-enoyl-ACP | cytosol | 4.2.1.0 | - | -
rxn05444_c: 15-methyl-trans-hexa-dec-2-enoyl-ACP:NAD+ oxidoreductase (A-specific) | NADH + H+ + 15-methyl-trans-hexa-dec-2-enoyl-ACP => NAD + 15-methyl-hexa-decanoyl-ACP | cytosol | 1.3.1.0 | 1133569_._3_._peg_._80 | -
rxn05360_c: 4-methyl-3-oxo-hexanoyl-ACP:NADP+ oxidoreductase | NADPH + H+ + 4-methyl-3-oxo-hexanoyl-ACP => NADP + 4-methyl-3-hydroxy-hexanoyl-ACP | cytosol | 1.1.1.0 | - | -
rxn05361_c: 4-methyl-3-hydroxy-hexanoyl-ACP hydro-lyase | 4-methyl-3-hydroxy-hexanoyl-ACP => H2O + 4-methyl-trans-hex-2-enoyl-ACP | cytosol | 4.2.1.0 | - | -
rxn05433_c: 4-methyl-trans-hex-2-enoyl-ACP:NAD+ oxidoreductase (A-specific) | NADH + H+ + 4-methyl-trans-hex-2-enoyl-ACP => NAD + 4-methyl-hexanoyl-ACP | cytosol | 1.3.1.0 | 1133569_._3_._peg_._80 | -
rxn05363_c: 4-methyl-hexanoyl-ACP:malonyl-[acyl-carrier-protein] C-acyltransferase (decarboxylating) | Malonyl-acyl-carrierprotein- + 4-methyl-hexanoyl-ACP => CO2 + ACP + 6-methyl-3-oxo-octanoyl-ACP | cytosol | 2.3.1.0 | (1133569_._3_._peg_._108 or 1133569_._3_._peg_._90) and 1133569_._3_._peg_._86 | -
rxn05364_c: 6-methyl-3-oxo-octanoyl-ACP:NADP+ oxidoreductase | NADPH + H+ + 6-methyl-3-oxo-octanoyl-ACP => NADP + 6-methyl-3-hydroxy-octanoyl-ACP | cytosol | 1.1.1.0 | - | -
rxn05365_c: 6-methyl-3-hydroxy-octanoyl-ACP hydro-lyase | 6-methyl-3-hydroxy-octanoyl-ACP => H2O + 6-methyl-trans-oct-2-enoyl-ACP | cytosol | 4.2.1.0 | - | -
rxn05434_c: 6-methyl-trans-oct-2-enoyl-ACP:NAD+ oxidoreductase (A-specific) | NADH + H+ + 6-methyl-trans-oct-2-enoyl-ACP => NAD + 6-methyl-octanoyl-ACP | cytosol | 1.3.1.0 | 1133569_._3_._peg_._80 | -
rxn05367_c: 6-methyl-octanoyl-ACP:malonyl-[acyl-carrier-protein] C-acyltransferase (decarboxylating) | Malonyl-acyl-carrierprotein- + 6-methyl-octanoyl-ACP => CO2 + ACP + 8-methyl-3-oxo-decanoyl-ACP | cytosol | 2.3.1.0 | (1133569_._3_._peg_._108 or 1133569_._3_._peg_._90) and 1133569_._3_._peg_._86 | -
rxn05368_c: 8-methyl-3-oxo-decanoyl-ACP:NADP+ oxidoreductase | NADPH + H+ + 8-methyl-3-oxo-decanoyl-ACP => NADP + 8-methyl-3-hydroxy-decanoyl-ACP | cytosol | 1.1.1.0 | - | -
rxn05369_c: 8-methyl-3-hydroxy-decanoyl-ACP hydro-lyase | 8-methyl-3-hydroxy-decanoyl-ACP => H2O + 8-methyl-trans-dec-2-enoyl-ACP | cytosol | 4.2.1.0 | - | -
rxn05435_c: 8-methyl-trans-dec-2-enoyl-ACP:NAD+ oxidoreductase (A-specific) | NADH + H+ + 8-methyl-trans-dec-2-enoyl-ACP => NAD + 8-methyl-decanoyl-ACP | cytosol | 1.3.1.0 | 1133569_._3_._peg_._80 | -
rxn05371_c: 8-methyl-decanoyl-ACP:malonyl-[acyl-carrier-protein] C-acyltransferase (decarboxylating) | Malonyl-acyl-carrierprotein- + 8-methyl-decanoyl-ACP => CO2 + ACP + 10-methyl-3-oxo-dodecanoyl-ACP | cytosol | 2.3.1.0 | (1133569_._3_._peg_._108 or 1133569_._3_._peg_._90) and 1133569_._3_._peg_._86 | -
rxn05372_c: 10-methyl-3-oxo-dodecanoyl-ACP:NADP+ oxidoreductase | NADPH + H+ + 10-methyl-3-oxo-dodecanoyl-ACP => NADP + 10-methyl-3-hydroxy-dodecanoyl-ACP | cytosol | 1.1.1.0 | - | -
rxn05373_c: 10-methyl-3-hydroxy-dodecanoyl-ACP hydro-lyase | 10-methyl-3-hydroxy-dodecanoyl-ACP => H2O + 10-methyl-trans-dodec-2-enoyl-ACP | cytosol | 4.2.1.0 | - | -
rxn05436_c: 10-methyl-trans-dodec-2-enoyl-ACP:NAD+ oxidoreductase (A-specific) | NADH + H+ + 10-methyl-trans-dodec-2-enoyl-ACP => NAD + 10-methyl-dodecanoyl-ACP | cytosol | 1.3.1.0 | 1133569_._3_._peg_._80 | -
rxn05375_c: 10-methyl-dodecanoyl-ACP:malonyl-[acyl-carrier-protein] C-acyltransferase (decarboxylating) | Malonyl-acyl-carrierprotein- + 10-methyl-dodecanoyl-ACP => CO2 + ACP + 12-methyl-3-oxo-tetra-decanoyl-ACP | cytosol | 2.3.1.0 | (1133569_._3_._peg_._108 or 1133569_._3_._peg_._90) and 1133569_._3_._peg_._86 | -
rxn05376_c: 12-methyl-3-oxo-tetra-decanoyl-ACP:NADP+ oxidoreductase | NADPH + H+ + 12-methyl-3-oxo-tetra-decanoyl-ACP => NADP + 12-methyl-3-hydroxy-tetra-decanoyl-ACP | cytosol | 1.1.1.0 | - | -
rxn05377_c: 12-methyl-3-hydroxy-tetra-decanoyl-ACP hydro-lyase | 12-methyl-3-hydroxy-tetra-decanoyl-ACP => H2O + 12-methyl-trans-tetra-dec-2-enoyl-ACP | cytosol | 4.2.1.0 | - | -
rxn05437_c: 12-methyl-trans-tetra-dec-2-enoyl-ACP:NAD+ oxidoreductase (A-specific) | NADH + H+ + 12-methyl-trans-tetra-dec-2-enoyl-ACP => NAD + 12-methyl-tetra-decanoyl-ACP | cytosol | 1.3.1.0 | 1133569_._3_._peg_._80 | -
rxn05379_c: 12-methyl-tetra-decanoyl-ACP:malonyl-[acyl-carrier-protein] C-acyltransferase (decarboxylating) | Malonyl-acyl-carrierprotein- + 12-methyl-tetra-decanoyl-ACP => CO2 + ACP + 14-methyl-3-oxo-hexa-decanoyl-ACP | cytosol | 2.3.1.0 | (1133569_._3_._peg_._108 or 1133569_._3_._peg_._90) and 1133569_._3_._peg_._86 | -
rxn05380_c: 14-methyl-3-oxo-hexa-decanoyl-ACP:NADP+ oxidoreductase | NADPH + H+ + 14-methyl-3-oxo-hexa-decanoyl-ACP => NADP + 14-methyl-3-hydroxy-hexa-decanoyl-ACP | cytosol | 1.1.1.0 | - | -
rxn05381_c: 14-methyl-3-hydroxy-hexa-decanoyl-ACP hydro-lyase | 14-methyl-3-hydroxy-hexa-decanoyl-ACP => H2O + 14-methyl-trans-hexa-dec-2-enoyl-ACP | cytosol | 4.2.1.0 | - | -
rxn05438_c: 14-methyl-trans-hexa-dec-2-enoyl-ACP:NAD+ oxidoreductase (A-specific) | NADH + H+ + 14-methyl-trans-hexa-dec-2-enoyl-ACP => NAD + 14-methyl-hexa-decanoyl-ACP | cytosol | 1.3.1.0 | 1133569_._3_._peg_._80 | -
rxn00973_c: citrate hydroxymutase | Citrate <=> Isocitrate | cytosol | 4.2.1.3 | 1133569_._3_._peg_._1071 | -
rxn13783_c: DNA replication | => DNA replication | cytosol | - | 1133569_._3_._peg_._1098 and 1133569_._3_._peg_._1114 and 1133569_._3_._peg_._1727 and 1133569_._3_._peg_._1901 and 1133569_._3_._peg_._1902 and 1133569_._3_._peg_._1905 and 1133569_._3_._peg_._1906 and 1133569_._3_._peg_._1908 and 1133569_._3_._peg_._2067 and 1133569_._3_._peg_._2073 and 1133569_._3_._peg_._360 and 1133569_._3_._peg_._361 and 1133569_._3_._peg_._548 and 1133569_._3_._peg_._549 and 1133569_._3_._peg_._555 and 1133569_._3_._peg_._611 and 1133569_._3_._peg_._697 and 1133569_._3_._peg_._808 and 1133569_._3_._peg_._931 | -
rxn03046_c: ATP:guanidinoethyyl-methyl-phosphate phosphotransferase | ATP + Guanidinoethyl methyl phosphate <=> ADP + H+ + N'-Phosphoguanidinoethyl methyl phosphate | cytosol | 2.7.3.7 | 1133569_._3_._peg_._1470 | -
rxn02898_c: O-Succinylbenzoyl-CoA 1,4-dihydroxy-2-naphthoate-lyase | Succinylbenzoyl-CoA <=> CoA + 1-4-Dihydroxy-2-naphthoate | cytosol | 4.1.3.36 | 1133569_._3_._peg_._1212 | -
rxn00771_c: ATP:D-ribose-5-phosphate 1-phosphotransferase | ATP + H+ + ribose-5-phosphate <=> ADP + Ribose 1,5-bisphosphate | cytosol | 2.7.1.18 | 1133569_._3_._peg_._1226 | -
rxn03463_c: rxn03463 | CMP-N-acetylneuraminate + GT1a <=> CMP + H+ + GQ1 | cytosol | 2.4.99.8 | 1133569_._3_._peg_._290 | -
rxn03465_c: Acylneuraminyl hydrolase | Neu5Ac + GT1b <=> H2O + GQ1 | cytosol | 3.2.1.18 | 1133569_._3_._peg_._2003 or 1133569_._3_._peg_._2033 or 1133569_._3_._peg_._2037 | -
rxn00816_c: Lactose galactohydrolase | H2O + LACT <=> D-Glucose + Galactose | cytosol | 3.2.1.108, 3.2.1.23 | (1133569_._3_._peg_._2010 or 1133569_._3_._peg_._2032) or (1133569_._3_._peg_._2010 or 1133569_._3_._peg_._2032) | -
rxn08934_c: Maltodextrin glucosidase (maltopentaose) | H2O + Maltopentaose <=> D-Glucose + Maltotetraose | cytosol | - | 1133569_._3_._peg_._1067 or 1133569_._3_._peg_._1895 | -
rxn08935_c: Maltodextrin glucosidase (maltohexaose) | H2O + Maltohexaose <=> D-Glucose + Maltopentaose | cytosol | - | 1133569_._3_._peg_._1067 or 1133569_._3_._peg_._1895 | -
rxn08933_c: Maltodextrin glucosidase (maltotetraose) | H2O + Maltotetraose <=> D-Glucose + Amylotriose | cytosol | - | 1133569_._3_._peg_._1067 or 1133569_._3_._peg_._1895 | -
rxn00223_c: D-glucose aldose-ketose-isomerase | D-Glucose <=> D-Fructose | cytosol | 5.3.1.5 | 1133569_._3_._peg_._380 | -
rxn00547_c: ATP:D-fructose 6-phosphotransferase | ATP + D-Fructose <=> ADP + H+ + D-fructose-6-phosphate | cytosol | 2.7.1.1, 2.7.1.4 | 1133569_._3_._peg_._2112 | -
rxn00557_c: ITP:D-fructose-6-phosphate 1-phosphotransferase | ITP + D-fructose-6-phosphate <=> H+ + IDP + D-fructose-1,6-bisphosphate | cytosol | 2.7.1.11 | 1133569_._3_._peg_._1560 | -
rxn00556_c: UTP:D-fructose-6-phosphate 1-phosphotransferase | UTP + D-fructose-6-phosphate <=> UDP + H+ + D-fructose-1,6-bisphosphate | cytosol | 2.7.1.11 | 1133569_._3_._peg_._1560 | -
rxn04043_c: ADP:D-fructose-6-phosphate 1-phosphotransferase | ADP + D-fructose-6-phosphate <=> AMP + 2 H+ + D-fructose-1,6-bisphosphate | cytosol | 2.7.1.146 | 1133569_._3_._peg_._1522 or 1133569_._3_._peg_._1637 | -
rxn00554_c: CTP:D-fructose-6-phosphate 1-phosphotransferase | CTP + D-fructose-6-phosphate <=> H+ + CDP + D-fructose-1,6-bisphosphate | cytosol | 2.7.1.11 | 1133569_._3_._peg_._1560 | -
rxn00559_c: D-mannose-6-phosphate aldose-ketose-isomerase | D-mannose-6-phosphate <=> D-fructose-6-phosphate | cytosol | 5.3.1.8 | 1133569_._3_._peg_._1409 | -